Pathway: Biosynthesis of cofactors - Desulfobacula toluolica (part 2 of 2)
KEGG pathway dto01240
Organism: Desulfobacula toluolica (Prokaryotes > Bacteria > Thermodesulfobacteriota > Desulfobacula)
The steps and any description are KEGG's general ones. This genome's genes are matched to them by orthology.

[Cobalamin biosynthesis, aerobic, uroporphyrinogen III => precorrin 2 => cobyrinate a,c-diamide (module M00925, partly present)]
(6) Precorrin 5 => Precorrin 6X. Reaction R05219. No gene is listed for this step.
(7) Precorrin 6X => Precorrin 6Y. Reaction R05150. No gene is listed for this step.
(8) Precorrin 6Y => Precorrin 8X. 2 S-Adenosyl-L-methionine + Precorrin 6Y <=> 2 S-Adenosyl-L-homocysteine + Precorrin 8X + CO2 (R05149, EC 2.1.1.132). Catalysed by precorrin-6B C5,15-methyltransferase / cobalt-precorrin-6B C5,C15-methyltransferase: cobL.
(9) Precorrin 8X <=> Hydrogenobyrinate (R05177, EC 5.4.99.61). Catalysed by precorrin-8X/cobalt-precorrin-8 methylmutase: cbiC.
(10) Hydrogenobyrinate => Hydrogenobyrinate a,c diamide. Hydrogenobyrinate + 2 L-Glutamine + 2 ATP + 2 H2O <=> Hydrogenobyrinate a,c diamide + 2 Orthophosphate + 2 L-Glutamate + 2 ADP (R05224, EC 6.3.5.9). Catalysed by cobyrinic acid a,c-diamide synthase: cbiA, cobB.
(11) Hydrogenobyrinate a,c diamide => Cob(II)yrinate a,c diamide. Hydrogenobyrinate a,c diamide + Cobalt ion + ATP + H2O <=> Cob(II)yrinate a,c diamide + Orthophosphate + ADP + H+ (R05227, EC 6.6.1.2). Catalysed by cobaltochelatase CobN: TOL2_C31120, cobN (TOL2_C34340), TOL2_C41940, cobN (TOL2_C42010).

[Heme biosynthesis, plants and bacteria, glutamate => heme (module M00121, partly present)]
(1) L-Glutamate => L-Glutamyl-tRNA(Glu). tRNA(Glu) + L-Glutamate + ATP <=> L-Glutamyl-tRNA(Glu) + Diphosphate + AMP (R05578, EC 6.1.1.17). Catalysed by glutamyl-tRNA synthetase: gltX (TOL2_C33780).
(2) L-Glutamyl-tRNA(Glu) => (S)-4-Amino-5-oxopentanoate. Reaction R04109 (hemA), as in step 1 of module M00846.
(3) (S)-4-Amino-5-oxopentanoate => 5-Aminolevulinate. Reaction R02272 (pat, hemL2), as in step 2 of module M00846.
(4) 5-Aminolevulinate => Porphobilinogen. Reaction R00036 (hemB), as in step 3 of module M00846.
(5) Porphobilinogen => Hydroxymethylbilane. Reaction R00084 (hemC), as in step 4 of module M00846.
(6) Hydroxymethylbilane => Uroporphyrinogen III. Reaction R03165 (cobA), as in step 5 of module M00846.
(7) Uroporphyrinogen III => Coproporphyrinogen III. Uroporphyrinogen III <=> Coproporphyrinogen III + 4 CO2 (R03197, EC 4.1.1.37). Catalysed by uroporphyrinogen decarboxylase: hemE (TOL2_C28370).
(8) Coproporphyrinogen III => Protoporphyrinogen IX. Reaction R03220 or R06895. No gene is listed for this step.
(9) Protoporphyrinogen IX => Protoporphyrin. Reaction R03222 or R09489 or R12605. No gene is listed for this step.
(10) Protoporphyrin => Heme. Reaction R00310. No gene is listed for this step.

[Thiamine biosynthesis, prokaryotes, AIR (+ DXP/tyrosine) => TMP/TPP (module M00127, partly present)]
(1) Sulfur-carrier protein => Adenylyl-[sulfur-carrier protein]. Sulfur-carrier protein + ATP <=> Adenylyl-[sulfur-carrier protein] + Diphosphate (R07459, EC 2.7.7.73). Catalysed by sulfur carrier protein ThiS adenylyltransferase: thiF (TOL2_C00580).
(2) Adenylyl-[sulfur-carrier protein] => Thiocarboxy-[sulfur-carrier protein]. Reaction R07461. No gene is listed for this step.
(3) New starting compound: L-Tyrosine => Iminoglycine. L-Tyrosine + S-Adenosyl-L-methionine + Reduced acceptor <=> Iminoglycine + 4-Cresol + 5'-Deoxyadenosine + L-Methionine + Acceptor (R10246, EC 4.1.99.19). Catalysed by 2-iminoacetate synthase: thiH (TOL2_C00590).
(4) 1-Deoxy-D-xylulose 5-phosphate + Iminoglycine + Thiocarboxy-[sulfur-carrier protein] => 2-[(2R,5Z)-2-Carboxy-4-methylthiazol-5(2H)-ylidene]ethyl phosphate. 1-Deoxy-D-xylulose 5-phosphate + Iminoglycine + Thiocarboxy-[sulfur-carrier protein] <=> 2-[(2R,5Z)-2-Carboxy-4-methylthiazol-5(2H)-ylidene]ethyl phosphate + Sulfur-carrier protein + 2 H2O (R10247, EC 2.8.1.10). Catalysed by thiazole synthase: thiG (TOL2_C00600).
(5) 2-[(2R,5Z)-2-Carboxy-4-methylthiazol-5(2H)-ylidene]ethyl phosphate => 2-(2-Carboxy-4-methylthiazol-5-yl)ethyl phosphate. Reaction R09977. No gene is listed for this step.
(6) New starting compound: Aminoimidazole ribotide => 4-Amino-2-methyl-5-(phosphooxymethyl)pyrimidine. Aminoimidazole ribotide + S-Adenosyl-L-methionine <=> 4-Amino-2-methyl-5-(phosphooxymethyl)pyrimidine + 5'-Deoxyadenosine + L-Methionine + Formate + CO (R03472, EC 4.1.99.17). Catalysed by phosphomethylpyrimidine synthase: thiC (TOL2_C00560).
(7) 4-Amino-2-methyl-5-(phosphooxymethyl)pyrimidine => 4-Amino-5-hydroxymethyl-2-methylpyrimidine diphosphate. ATP + 4-Amino-2-methyl-5-(phosphooxymethyl)pyrimidine <=> ADP + 4-Amino-5-hydroxymethyl-2-methylpyrimidine diphosphate (R04509, EC 2.7.4.7). Catalysed by hydroxymethylpyrimidine/phosphomethylpyrimidine kinase: thiD (TOL2_C13030).
(8) 4-Amino-5-hydroxymethyl-2-methylpyrimidine diphosphate + 2-(2-Carboxy-4-methylthiazol-5-yl)ethyl phosphate => Thiamin monophosphate. 4-Amino-5-hydroxymethyl-2-methylpyrimidine diphosphate + 2-(2-Carboxy-4-methylthiazol-5-yl)ethyl phosphate <=> Thiamin monophosphate + Diphosphate + CO2 (R10712, EC 2.5.1.3). Catalysed by thiamine-phosphate pyrophosphorylase: thiE (TOL2_C00570).
(9) Thiamin monophosphate => Thiamin diphosphate. Reaction R00617. No gene is listed for this step.

[De novo pyrimidine biosynthesis, glutamine (+ PRPP) => UMP (module M00051, partly present)]
(1) L-Glutamine => Carbamoyl phosphate. 2 ATP + L-Glutamine + HCO3- + H2O <=> 2 ADP + Orthophosphate + L-Glutamate + Carbamoyl phosphate (R00575, EC 6.3.5.5). Catalysed by carbamoyl-phosphate synthase large subunit: carB (TOL2_C36220), carB2 (TOL2_C43000); carbamoyl-phosphate synthase small subunit: carA (TOL2_C43010).
(2) Carbamoyl phosphate => N-Carbamoyl-L-aspartate. Carbamoyl phosphate + L-Aspartate <=> Orthophosphate + N-Carbamoyl-L-aspartate (R01397, EC 2.1.3.2). Catalysed by aspartate carbamoyltransferase catalytic subunit: pyrB (TOL2_C21920).
(3) N-Carbamoyl-L-aspartate => (S)-Dihydroorotate. (S)-Dihydroorotate + H2O <=> N-Carbamoyl-L-aspartate (R01993, EC 3.5.2.3). Catalysed by dihydroorotase: pyrC (TOL2_C21910).
(4) (S)-Dihydroorotate => Orotate. (S)-Dihydroorotate + NAD+ <=> Orotate + H+ + NADH (R01869, EC 1.3.1.14). Catalysed by dihydroorotate dehydrogenase electron transfer subunit: pyrK (TOL2_C02920); dihydroorotate dehydrogenase (NAD+) catalytic subunit: pyrD (TOL2_C02930).
(5) Orotate + 5-Phospho-alpha-D-ribose 1-diphosphate => Orotidine 5'-phosphate. Orotidine 5'-phosphate + Diphosphate <=> Orotate + 5-Phospho-alpha-D-ribose 1-diphosphate (R01870, EC 2.4.2.10). Catalysed by orotate phosphoribosyltransferase: pyrE (TOL2_C02910), TOL2_C20240.
(6) Orotidine 5'-phosphate => UMP. Orotidine 5'-phosphate <=> UMP + CO2 (R00965, EC 4.1.1.23). Catalysed by orotidine-5'-phosphate decarboxylase: pyrF (TOL2_C10850).

[Pyridoxal phosphate biosynthesis, erythrose-4P => pyridoxal-P (module M00124, partly present)]
(1) D-Erythrose 4-phosphate <=> 4-Phospho-D-erythronate. D-Erythrose 4-phosphate + NAD+ + H2O <=> 4-Phospho-D-erythronate + NADH + H+ (R01825, EC 1.2.1.72). Catalysed by D-erythrose 4-phosphate dehydrogenase: epd (TOL2_C11760).
(2) 4-Phospho-D-erythronate <=> 2-Oxo-3-hydroxy-4-phosphobutanoate. Reaction R04210. No gene is listed for this step.
(3) 2-Oxo-3-hydroxy-4-phosphobutanoate <=> O-Phospho-4-hydroxy-L-threonine. O-Phospho-4-hydroxy-L-threonine + 2-Oxoglutarate <=> 2-Oxo-3-hydroxy-4-phosphobutanoate + L-Glutamate (R05085, EC 2.6.1.52). Catalysed by phosphoserine aminotransferase: serC (TOL2_C18760).
(4) O-Phospho-4-hydroxy-L-threonine => 2-Amino-3-oxo-4-phosphonooxybutyrate. O-Phospho-4-hydroxy-L-threonine + NAD+ <=> 2-Amino-3-oxo-4-phosphonooxybutyrate + NADH + H+ (R05681, EC 1.1.1.262). Catalysed by 4-hydroxythreonine-4-phosphate dehydrogenase: pdxA (TOL2_C22910).
(5) 2-Amino-3-oxo-4-phosphonooxybutyrate => 3-Amino-2-oxopropyl phosphate. 2-Amino-3-oxo-4-phosphonooxybutyrate <=> 3-Amino-2-oxopropyl phosphate + CO2 (R07406, EC 1.1.1.262). Catalysed by 4-hydroxythreonine-4-phosphate dehydrogenase: pdxA.
(6) 3-Amino-2-oxopropyl phosphate => Pyridoxine phosphate. 3-Amino-2-oxopropyl phosphate + 1-Deoxy-D-xylulose 5-phosphate <=> Pyridoxine phosphate + Orthophosphate + 2 H2O (R05838, EC 2.6.99.2). Catalysed by pyridoxine 5-phosphate synthase: pdxJ (TOL2_C11190).
(7) Pyridoxine phosphate => Pyridoxal phosphate. Pyridoxine phosphate + Oxygen <=> Hydrogen peroxide + Pyridoxal phosphate (R00278, EC 1.4.3.5). Catalysed by pyridoxamine 5'-phosphate oxidase: TOL2_C16970.

[Pantothenate biosynthesis, valine/L-aspartate => pantothenate (module M00119, partly present)]
(1) L-Valine <=> 3-Methyl-2-oxobutanoic acid. L-Valine + 2-Oxoglutarate <=> 3-Methyl-2-oxobutanoic acid + L-Glutamate (R01214, EC 2.6.1.42). Catalysed by branched-chain amino acid aminotransferase: ilvE (TOL2_C06960), dat (TOL2_C39420).
(2) 3-Methyl-2-oxobutanoic acid => 2-Dehydropantoate. 5,10-Methylenetetrahydrofolate + 3-Methyl-2-oxobutanoic acid + H2O <=> Tetrahydrofolate + 2-Dehydropantoate (R01226, EC 2.1.2.11). Catalysed by 3-methyl-2-oxobutanoate hydroxymethyltransferase: panB (TOL2_C43670).
(3) 2-Dehydropantoate => (R)-Pantoate. Reaction R02472. No gene is listed for this step.
(4) New starting compound: L-Aspartate => beta-Alanine. L-Aspartate <=> beta-Alanine + CO2 (R00489, EC 4.1.1.11). Catalysed by tyrosine decarboxylase / aspartate 1-decarboxylase: TOL2_C15120.
(5) (R)-Pantoate + beta-Alanine => Pantothenate. ATP + (R)-Pantoate + beta-Alanine <=> AMP + Diphosphate + Pantothenate (R02473, EC 6.3.2.1). Catalysed by pantoate--beta-alanine ligase: panC (TOL2_C43805).

[Molybdenum cofactor biosynthesis, GTP => molybdenum cofactor (module M00880, partly present)]
(1) GTP => (8S)-3',8-Cyclo-7,8-dihydroguanosine 5'-triphosphate. GTP + S-Adenosyl-L-methionine + Reduced acceptor <=> (8S)-3',8-Cyclo-7,8-dihydroguanosine 5'-triphosphate + 5'-Deoxyadenosine + L-Methionine + Acceptor (R09394, EC 4.1.99.22). Catalysed by GTP 3',8-cyclase: moaA (TOL2_C10690), TOL2_C35190.
(2) (8S)-3',8-Cyclo-7,8-dihydroguanosine 5'-triphosphate => Precursor Z. (8S)-3',8-Cyclo-7,8-dihydroguanosine 5'-triphosphate + H2O <=> Precursor Z + Diphosphate (R11372, EC 4.6.1.17). Catalysed by cyclic pyranopterin monophosphate synthase: moaC (TOL2_C08570).
(3) Precursor Z => Molybdopterin. Reaction R09395. No gene is listed for this step.
(4) Molybdopterin => Adenylated molybdopterin. ATP + Molybdopterin <=> Diphosphate + Adenylated molybdopterin (R09726, EC 2.7.7.75). Catalysed by molybdopterin adenylyltransferase: moaB (TOL2_C08530).
(5) Adenylated molybdopterin => Molybdoenzyme molybdenum cofactor. Adenylated molybdopterin + Molybdate <=> Molybdoenzyme molybdenum cofactor + AMP + H2O (R09735, EC 2.10.1.1). Catalysed by molybdopterin molybdotransferase: moaE (TOL2_C03020), moeA (TOL2_C03030), moeA2 (TOL2_C41730), moeA3 (TOL2_C43490), moeA4 (TOL2_C43570).

[Further reactions]
Malonyl-[acp] methyl ester => 3-Ketoglutaryl-[acp] methyl ester. Malonyl-[acp] methyl ester + Malonyl-[acyl-carrier protein] <=> 3-Ketoglutaryl-[acp] methyl ester + CO2 + Acyl-carrier protein (R10115, EC 2.3.1.179). Catalysed by 3-oxoacyl-[acyl-carrier-protein] synthase II: fabB (TOL2_C38340), fabF (TOL2_C38460), fabF2 (TOL2_C38550).
3-Ketoglutaryl-[acp] methyl ester => 3-Hydroxyglutaryl-[acp] methyl ester. 3-Ketoglutaryl-[acp] methyl ester + NADPH + H+ <=> 3-Hydroxyglutaryl-[acp] methyl ester + NADP+ (R10116, EC 1.1.1.100). Catalysed by 3-oxoacyl-[acyl-carrier protein] reductase: bzdZ (TOL2_C03820), fabG (TOL2_C04490), fabG2 (TOL2_C38530).
Glutaryl-[acp] methyl ester => 3-Ketopimeloyl-[acp] methyl ester. Glutaryl-[acp] methyl ester + Malonyl-[acyl-carrier protein] <=> 3-Ketopimeloyl-[acp] methyl ester + CO2 + Acyl-carrier protein (R10119, EC 2.3.1.179). Catalysed by 3-oxoacyl-[acyl-carrier-protein] synthase II: fabB, fabF, fabF2.
3-Ketopimeloyl-[acp] methyl ester => 3-Hydroxypimeloyl-[acp] methyl ester. 3-Ketopimeloyl-[acp] methyl ester + NADPH + H+ <=> 3-Hydroxypimeloyl-[acp] methyl ester + NADP+ (R10120, EC 1.1.1.100). Catalysed by 3-oxoacyl-[acyl-carrier protein] reductase: bzdZ, fabG, fabG2.
Demethylmenaquinol => Menaquinol. Demethylmenaquinol + S-Adenosyl-L-methionine <=> Menaquinol + S-Adenosyl-L-homocysteine (R09736, EC 2.1.1.163). Catalysed by demethylmenaquinone methyltransferase / 2-methoxy-6-polyprenyl-1,4-benzoquinol methylase: ubiE (TOL2_C37070).
4-Hydroxybenzoate + all-trans-Polyprenyl diphosphate => 4-Hydroxy-3-polyprenylbenzoate. all-trans-Polyprenyl diphosphate + 4-Hydroxybenzoate <=> 4-Hydroxy-3-polyprenylbenzoate + Diphosphate (R05000, EC 2.5.1.39). Catalysed by 4-hydroxybenzoate polyprenyltransferase: ubiA2 (TOL2_C37620).
4-Hydroxy-3-polyprenylbenzoate => 2-Polyprenylphenol. 2-Polyprenylphenol + CO2 <=> 4-Hydroxy-3-polyprenylbenzoate (R04985, EC 4.1.1.98). Catalysed by 4-hydroxy-3-polyprenylbenzoate decarboxylase: TOL2_C31600; flavin prenyltransferase: ppcY (TOL2_C16030), ubiX (TOL2_C26850), ubiX2 (TOL2_C27040), ubiX3 (TOL2_C27210), ubiX4 (TOL2_C27410), ubiX5 (TOL2_C27600).
2-Methoxy-6-all-trans-polyprenyl-1,4-benzoquinol => 5-Methoxy-2-methyl-3-(all-trans-polyprenyl)benzene-1,4-diol. S-Adenosyl-L-methionine + 2-Methoxy-6-all-trans-polyprenyl-1,4-benzoquinol <=> S-Adenosyl-L-homocysteine + 5-Methoxy-2-methyl-3-(all-trans-polyprenyl)benzene-1,4-diol (R09737, EC 2.1.1.201). Catalysed by demethylmenaquinone methyltransferase / 2-methoxy-6-polyprenyl-1,4-benzoquinol methylase: ubiE.
D-Mannose 1-phosphate => GDP-mannose. GTP + D-Mannose 1-phosphate <=> Diphosphate + GDP-mannose (R00885, EC 2.7.7.13). Catalysed by mannose-1-phosphate guanylyltransferase: TOL2_C35140.
6-(Hydroxymethyl)-7,8-dihydropterin => Dihydropteroate. 6-(Hydroxymethyl)-7,8-dihydropterin + 4-Aminobenzoate <=> Dihydropteroate + H2O (R03066, EC 2.5.1.15). Catalysed by dihydropteroate synthase: folP (TOL2_C39260).
6-Hydroxymethyl-7,8-dihydropterin diphosphate => Dihydropteroate. 6-Hydroxymethyl-7,8-dihydropterin diphosphate + 4-Aminobenzoate <=> Diphosphate + Dihydropteroate (R03067, EC 2.5.1.15). Catalysed by dihydropteroate synthase: folP.
Dihydropteroate => Dihydrofolate. ATP + Dihydropteroate + L-Glutamate <=> ADP + Orthophosphate + Dihydrofolate (R02237, EC 6.3.2.12, 6.3.2.17). Catalysed by dihydrofolate synthase / folylpolyglutamate synthase: folC (TOL2_C18080).
D-Glucose 1-phosphate => UDP-glucose. UTP + D-Glucose 1-phosphate <=> Diphosphate + UDP-glucose (R00289, EC 2.7.7.9). Catalysed by UTP--glucose-1-phosphate uridylyltransferase: galU (TOL2_C05520).
Thiamine => Thiamin diphosphate. ATP + Thiamine <=> AMP + Thiamin diphosphate (R00619, EC 2.7.6.2). Catalysed by thiamine pyrophosphokinase: thiN (TOL2_C12420).
L-Tyrosine => Tyramine. L-Tyrosine <=> Tyramine + CO2 (R00736, EC 4.1.1.25). Catalysed by tyrosine decarboxylase / aspartate 1-decarboxylase: TOL2_C15120.
8-Amino-7-(carboxyamino)nonanoate => Dethiobiotin. 8-Amino-7-(carboxyamino)nonanoate + ATP <=> Dethiobiotin + ADP + Orthophosphate (R12934, EC 6.3.3.3). Catalysed by dethiobiotin synthetase: bioD.
Chorismate => 4-Amino-4-deoxychorismate. Chorismate + L-Glutamine <=> 4-Amino-4-deoxychorismate + L-Glutamate (R01716, EC 2.6.1.85). Catalysed by para-aminobenzoate synthetase component I: pabB (TOL2_C33640).
Phylloquinone => Phylloquinol. Phylloquinone + NADH + H+ <=> Phylloquinol + NAD+ (R03816, EC 1.6.5.2). Catalysed by NAD(P)H dehydrogenase (quinone): fldA (TOL2_C35980).
Heme => Heme O. Heme + H2O + trans,trans-Farnesyl diphosphate <=> Heme O + Diphosphate (R07411, EC 2.5.1.141). Catalysed by heme o synthase: ctaB (TOL2_C15300).
GTP => 7,8-Dihydroneopterin 3'-triphosphate. GTP + H2O <=> 7,8-Dihydroneopterin 3'-triphosphate + Formate (R00424, EC 3.5.4.16). Catalysed by GTP cyclohydrolase IB: folE (TOL2_C13740).
7,8-Dihydroneopterin 3'-triphosphate => 6-Pyruvoyltetrahydropterin. 7,8-Dihydroneopterin 3'-triphosphate <=> 6-Pyruvoyltetrahydropterin + Triphosphate (R04286, EC 4.2.3.12). Catalysed by 6-pyruvoyltetrahydropterin/6-carboxytetrahydropterin synthase: ptpS (TOL2_C37050), queD (TOL2_C37530).
4-Methyl-5-(2-phosphooxyethyl)thiazole + 4-Amino-5-hydroxymethyl-2-methylpyrimidine diphosphate => Thiamin monophosphate. 4-Amino-5-hydroxymethyl-2-methylpyrimidine diphosphate + 4-Methyl-5-(2-phosphooxyethyl)thiazole <=> Diphosphate + Thiamin monophosphate (R03223, EC 2.5.1.3). Catalysed by thiamine-phosphate pyrophosphorylase: thiE.
Menaquinone => Menaquinol. Menaquinone + H+ + NADH <=> Menaquinol + NAD+ (R02964, EC 1.6.5.2). Catalysed by NAD(P)H dehydrogenase (quinone): fldA.
NAD+ => NADP+. ATP + NAD+ <=> ADP + NADP+ (R00104, EC 2.7.1.23). Catalysed by NAD+ kinase: ppnK (TOL2_C38870).
6-Hydroxymethyl-7,8-dihydropterin diphosphate => N-[(7,8-Dihydropterin-6-yl)methyl]-4-(beta-D-ribofuranosyl)aniline 5'-phosphate. 6-Hydroxymethyl-7,8-dihydropterin diphosphate + 4-(beta-D-Ribofuranosyl)aniline 5'-phosphate <=> N-[(7,8-Dihydropterin-6-yl)methyl]-4-(beta-D-ribofuranosyl)aniline 5'-phosphate + Diphosphate (R10339, EC 2.5.1.105). Catalysed by 7,8-dihydropterin-6-yl-methyl-4-(beta-D-ribofuranosyl)aminobenzene 5'-phosphate synthase: TOL2_C31710.
Tetrahydrofolate <=> THF-L-glutamate. ATP + Tetrahydrofolate + L-Glutamate <=> ADP + Orthophosphate + THF-L-glutamate (R00942, EC 6.3.2.17). Catalysed by dihydrofolate synthase / folylpolyglutamate synthase: folC.
UDP-glucuronate <=> UDP-D-galacturonate (R01385, EC 5.1.3.6). Catalysed by UDP-glucuronate 4-epimerase: capI (TOL2_C23400).
4-Amino-5-hydroxymethyl-2-methylpyrimidine => 4-Amino-2-methyl-5-(phosphooxymethyl)pyrimidine. ATP + 4-Amino-5-hydroxymethyl-2-methylpyrimidine <=> ADP + 4-Amino-2-methyl-5-(phosphooxymethyl)pyrimidine (R03471, EC 2.7.1.49). Catalysed by hydroxymethylpyrimidine/phosphomethylpyrimidine kinase: thiD.
5-(2-Hydroxyethyl)-4-methylthiazole => 4-Methyl-5-(2-phosphooxyethyl)thiazole. ATP + 5-(2-Hydroxyethyl)-4-methylthiazole <=> ADP + 4-Methyl-5-(2-phosphooxyethyl)thiazole (R04448, EC 2.7.1.50). Catalysed by hydroxyethylthiazole kinase: thiM (TOL2_C13020).
Enzyme N6-(dihydrolipoyl)lysine <=> Enzyme N6-(lipoyl)lysine. Enzyme N6-(dihydrolipoyl)lysine + NAD+ <=> Enzyme N6-(lipoyl)lysine + NADH + H+ (R07618, EC 1.8.1.4). Catalysed by dihydrolipoyl dehydrogenase: lpdA (TOL2_C21000).
L-Methionine => S-Adenosyl-L-methionine. Orthophosphate + Diphosphate + S-Adenosyl-L-methionine <=> ATP + L-Methionine + H2O (R00177, EC 2.5.1.6). Catalysed by S-adenosylmethionine synthetase: metK (TOL2_C32730).
Nicotinamide => Nicotinate. Nicotinamide + H2O <=> Nicotinate + Ammonia (R01268, EC 3.5.1.19). Catalysed by nicotinamidase/pyrazinamidase: pncA (TOL2_C00240).
Nicotinate => Nicotinate D-ribonucleotide. Nicotinate D-ribonucleotide + Diphosphate + ADP + Orthophosphate <=> Nicotinate + 5-Phospho-alpha-D-ribose 1-diphosphate + ATP + H2O + H+ (R01724, EC 6.3.4.21). Catalysed by nicotinate phosphoribosyltransferase: pncB (TOL2_C00230).
Cob(I)alamin => Cobamide coenzyme. ATP + Cob(I)alamin <=> Triphosphate + Cobamide coenzyme (R01492, EC 2.5.1.17). Catalysed by cob(I)alamin adenosyltransferase: cobO.
L-Cysteine => [Enzyme]-S-sulfanylcysteine. [Enzyme]-cysteine + L-Cysteine <=> [Enzyme]-S-sulfanylcysteine + L-Alanine (R07460, EC 2.8.1.7). Catalysed by cysteine desulfurase: iscS (TOL2_C02620).
THF-polyglutamate <=> THF-polyglutamate. ATP + THF-polyglutamate(n) + L-Glutamate <=> ADP + Orthophosphate + THF-polyglutamate(n+1) (R04241, EC 6.3.2.17). Catalysed by dihydrofolate synthase / folylpolyglutamate synthase: folC.

[Modules complete in this genome]
Adenine ribonucleotide biosynthesis, IMP => ADP,ATP (M00049)
Pyrimidine ribonucleotide biosynthesis, UMP => UDP/UTP,CDP/CTP (M00052)
C1-unit interconversion, prokaryotes (M00140)
NAD biosynthesis, aspartate => quinolinate => NAD (M00115)
Coenzyme A biosynthesis, pantothenate => CoA (M00120)
Biotin biosynthesis, pimeloyl-ACP/CoA => biotin (M00123)
Siroheme biosynthesis, glutamyl-tRNA => siroheme (M00846)
Heme biosynthesis, archaea, siroheme => heme (M00847)
Lipoic acid biosynthesis, plants and bacteria, octanoyl-ACP => dihydrolipoyl-E2/H (M00881)
Menaquinone biosynthesis, futalosine pathway (M00930)
